# Thiamine metabolism - Mesorhizobium sp. PAMC28654
KEGG pathway mesi00730
Organism: Mesorhizobium sp. PAMC28654 (Prokaryotes > Bacteria > Alphaproteobacteria > Mesorhizobium)
Projected from a reference pathway through KEGG orthologs, so not all of it need apply to this organism.
Only part of this genome's gene assignments is listed here.
Class: Metabolism > Metabolism of cofactors and vitamins

## Reactions
  Thiamin monophosphate => Thiamine. Thiamin monophosphate + H2O <=> Thiamine + Orthophosphate (R02135, EC 3.1.3.100). Catalysed by ribosome biogenesis GTPase / thiamine phosphate phosphatase: rsgA (LGH82_28530).
  Thiamin diphosphate => Thiamin monophosphate. Thiamin diphosphate + H2O <=> Thiamin monophosphate + Orthophosphate (R00615, EC 3.6.1.-). Catalysed by ribosome biogenesis GTPase / thiamine phosphate phosphatase: rsgA.
  D-Glyceraldehyde 3-phosphate + Pyruvate => 1-Deoxy-D-xylulose 5-phosphate. Pyruvate + D-Glyceraldehyde 3-phosphate <=> 1-Deoxy-D-xylulose 5-phosphate + CO2 (R05636, EC 2.2.1.7). Catalysed by 1-deoxy-D-xylulose-5-phosphate synthase: dxs (LGH82_11040).
